Pentose and glucuronate interconversions in Aeromonas media WS
Subsystem of AGORA2 Aeromonas media WS, a genome-scale metabolic model of Aeromonas media WS, version 2.01. It holds 8 reactions and 11 genes.

- 2,5-Dioxopentanoate + H2O + NADP+ <=> 2-Oxoglutarate + 2 H+ + NADPH in the cytosol. 2,5-dioxopentanoate:NADP+ 5-oxidoreductase (EC 1.2.1.3, 1.2.1.26), encoded by g.239700.CDS.3000. MetaNetX MNXR5727.
- D-ribulose 5-phosphate(2-) <=> D-Arabinose 5-phosphate in the cytosol. arabinose-5-phosphate isomerase (EC 5.3.1.13), encoded by g.239700.CDS.3937 or g.239700.CDS.1989. MetaNetX MNXR300.
- L-arabinose <=> L-Ribulose in the cytosol. L-arabinose isomerase (EC 5.3.1.4), encoded by g.239700.CDS.2602 or g.239700.CDS.2056. MetaNetX MNXR5440.
- D-ribose <=> D-ribulose in the cytosol. D ribose aldose ketose isomerase, encoded by g.239700.CDS.3968. MetaNetX MNXR71594.
- L-Ribulose 5-phosphate <=> L-Xylulose 5-phosphate in the cytosol. L-ribulose-5-phosphate 3-epimerase (EC 5.1.3.22, 5.-.-.-), encoded by 1208104.3.2671_38.peg. MetaNetX MNXR5347.
- L-Ribulose 5-phosphate <=> D-xylulose 5-phosphate(2-) in the cytosol. L-ribulose-phosphate 4-epimerase (EC 5.1.3.4), encoded by g.239700.CDS.2305. MetaNetX MNXR4588.
- H2O + 2 NAD+ + UDPglucose <=> 3 H+ + 2 NADH + UDP-D-glucuronate in the cytosol. UDPglucoseNAD+ oxidoreductase (EC 1.1.1.22), encoded by g.239700.CDS.3059 or g.239700.CDS.1653. MetaNetX MNXR70030.
- aldehydo-D-xylose <=> D-xylulose in the cytosol. xylose isomerase (EC 5.3.1.5), encoded by g.239700.CDS.1247. MetaNetX MNXR93714.

Genes: g.239700.CDS.3000, g.239700.CDS.3937, g.239700.CDS.1989, g.239700.CDS.2602, g.239700.CDS.2056, g.239700.CDS.3968, 1208104.3.2671_38.peg, g.239700.CDS.2305, g.239700.CDS.3059, g.239700.CDS.1653, g.239700.CDS.1247